One subsystem of Hyphomicrobium-nitrativorans (paromita98/RECONSTRUCTION-OF-GENOME-SCALE-METABOLIC-MODEL), a genome-scale metabolic model of Hyphomicrobium nitrativorans: 17 reactions.

1. Acyl-CoA:2-acyl-sn-glycerol-3-phosphate O-acyltransferase, EC 2.3.1.51
   Acyl-CoA + 2-Acyl-sn-glycerol 3-phosphate -> H+ + CoA + 1,2-diacyl-sn-glycerol 3-phosphate  (cytosol)

2. 1-tetradecanoyl-sn-glycerol 3-phosphate O-acyltransferase (n-C12:0), EC 2.3.1.51
   H+ + Dodecanoyl-ACP + 1-dodecanoyl-sn-glycerol 3-phosphate -> ACP + 1,2-didodecanoyl-sn-glycerol 3-phosphate  (cytosol)

3. 1-tetradecanoyl-sn-glycerol 3-phosphate O-acyltransferase (n-C14:0), EC 2.3.1.51
   H+ + Myristoyl-ACP + 1-tetradecanoyl-sn-glycerol 3-phosphate <-> ACP + 1,2-ditetradecanoyl-sn-glycerol 3-phosphate  (cytosol)

4. 1-tetradec-7-enoyl-sn-glycerol 3-phosphate O-acyltransferase (n-C14:1), EC 2.3.1.51
   Tetradecenoyl-ACP + 1-tetradec-7-enoyl-sn-glycerol 3-phosphate -> ACP + 1,2-ditetradec-7-enoyl-sn-glycerol 3-phosphate  (cytosol)

5. 1-hexadecanoyl-sn-glycerol 3-phosphate O-acyltransferase (n-C16:0), EC 2.3.1.51
   Palmitoyl-ACP + 1-hexadecanoyl-sn-glycerol 3-phosphate -> ACP + 1,2-dihexadecanoyl-sn-glycerol 3-phosphate  (cytosol)

6. 1-hexadec-7-enoyl-sn-glycerol 3-phosphate O-acyltransferase (n-C16:1), EC 2.3.1.51
   Hexadecenoyl-ACP + 1-hexadec-9-enoyl-sn-glycerol 3-phosphate -> ACP + 1,2-dihexadec-9-enoyl-sn-glycerol 3-phosphate  (cytosol)

7. 1-octadecanoyl-sn-glycerol 3-phosphate O-acyltransferase (n-C18:0), EC 2.3.1.51
   H+ + Octadecanoyl-ACP + 1-octadecanoyl-sn-glycerol 3-phosphate -> ACP + 1,2-dioctadecanoyl-sn-glycerol 3-phosphate  (cytosol)

8. 1-octadec-7-enoyl-sn-glycerol 3-phosphate O-acyltransferase (n-C18:1), EC 2.3.1.51
   Octadecenoyl-ACP + 1-octadec-11-enoyl-sn-glycerol 3-phosphate -> ACP + 1,2-dioctadec-11-enoyl-sn-glycerol 3-phosphate  (cytosol)

9. palmitoyl-1-acylglycerol-3-phosphate O-acyltransferase, EC 2.3.1.51
   Palmitoyl-CoA + 1-hexadecanoyl-sn-glycerol 3-phosphate -> CoA + 1,2-dihexadecanoyl-sn-glycerol 3-phosphate  (cytosol)

10. myristoyl-1-acylglycerol-3-phosphate O-acyltransferase, EC 2.3.1.51
   H+ + Myristoyl-CoA + 1-tetradecanoyl-sn-glycerol 3-phosphate -> CoA + 1,2-ditetradecanoyl-sn-glycerol 3-phosphate  (cytosol)

11. stearoyl-1-acylglycerol-3-phosphate O-acyltransferase, EC 2.3.1.51
   H+ + strcoa + 1-octadecanoyl-sn-glycerol 3-phosphate -> CoA + 1,2-dioctadecanoyl-sn-glycerol 3-phosphate  (cytosol)

12. isoheptadecanoyl-1-acylglycerol-3-phosphate O-acyltransferase, EC 2.3.1.51
   fa11coa + 1-isoheptadecanoyl-sn-glycerol 3-phosphate -> H+ + CoA + 1,2-diisoheptadecanoyl-sn-glycerol 3-phosphate  (cytosol)

13. anteisoheptadecanoyl-1-acylglycerol-3-phosphate O-acyltransferase, EC 2.3.1.51
   fa12coa + 1-anteisoheptadecanoyl-sn-glycerol 3-phosphate -> H+ + CoA + 1,2-dianteisoheptadecanoyl-sn-glycerol 3-phosphate  (cytosol)

14. isotetradecanoyl-1-acylglycerol-3-phosphate O-acyltransferase, EC 2.3.1.51
   fa1coa + 1-isotetradecanoyl-sn-glycerol 3-phosphate -> H+ + CoA + 1,2-diisotetradecanoyl-sn-glycerol 3-phosphate  (cytosol)

15. isopentadecanoyl-1-acylglycerol-3-phosphate O-acyltransferase, EC 2.3.1.51
   fa3coa + 1-isopentadecanoyl-sn-glycerol 3-phosphate -> H+ + CoA + 1,2-diisopentadecanoyl-sn-glycerol 3-phosphate  (cytosol)

16. anteisopentadecanoyl-1-acylglycerol-3-phosphate O-acyltransferase, EC 2.3.1.51
   fa4coa + 1-anteisopentadecanoyl-sn-glycerol 3-phosphate -> H+ + CoA + 1,2-dianteisopentadecanoyl-sn-glycerol 3-phosphate  (cytosol)

17. isohexadecanoyl-1-acylglycerol-3-phosphate O-acyltransferase, EC 2.3.1.51
   fa6coa + 1-isohexadecanoyl-sn-glycerol 3-phosphate -> H+ + CoA + 1,2-diisohexadecanoyl-sn-glycerol 3-phosphate  (cytosol)

Subsystem: diacylglycerol and triacylglycerol biosynthesis